Inositol phosphate metabolism in Salmonella enterica subsp enterica serovar Kentucky str CDC 191
Subsystem of AGORA2 Salmonella enterica subsp enterica serovar Kentucky str CDC 191, a genome-scale metabolic model of Salmonella enterica subsp enterica serovar Kentucky str CDC 191, version 2.01. It holds 12 reactions and 14 genes.

1. D-2,3-Dikety 4-deoxy-epi-inisitol dehydratase, EC 3.7.1.22
   D-2,3-Diketo 4-deoxy-epi-inositol + H2O => 5-Deoxy glucuronic acid + H+  (cytosol)
   Genes: WP_001098914.1 or SEKB_RS00115
   MetaNetX MNXR75503

2. 1-Phosphatidyl-1D-Myo-Inositol-3, 4-Bisphosphate 4-Phosphohydrolase, EC 3.1.3.66
   H2O + 1-phosphatidyl-1D-myo-inositol 3,4-bisphosphate(5-) => 1-phosphatidyl-1D-myo-inositol 3-phosphate(3-) + phosphate  (cytosol)
   Genes: SEKB_RS14880
   Rhea 17196; KEGG R07299

3. Phosphatidylinositol-3, 4, 5-Trisphosphate 3-Phosphatase, EC 3.1.3.67
   H2O + 1-phosphatidyl-1D-myo-inositol 3,4-bisphosphate(5-) => 1-phosphatidyl-1D-myo-inositol 4-phosphate(3-) + phosphate  (cytosol)
   Genes: WP_000106854.1

4. ATP:1-phosphatidyl-1D-myo-inositol-4-phosphate 5-phosphotransferase
   ATP + 1-phosphatidyl-1D-myo-inositol 4-phosphate(3-) <=> ADP + H+ + phosphatidylinositol 4,5-bisphosphate  (cytosol)
   Genes: WP_000818621.1 or WP_000983569.1

5. Phosphatidylinositol-3,4,5-trisphosphate 3-phosphohydrolase
   H2O + 1-phosphatidyl-1D-myo-inositol 3,4,5-trisphosphate(7-) <=> phosphatidylinositol 4,5-bisphosphate + phosphate  (cytosol)
   Genes: WP_000948786.1

6. Inositol-1, 3-Bisphosphate 3-Phosphatase, EC 3.1.3.64
   H2O + 1D-myo-Inositol 1,3-bisphosphate => 1D-myo-inositol 1-phosphate(2-) + phosphate  (cytosol)
   Genes: WP_000106854.1
   MetaNetX MNXR101563

7. Myo-Inositol 1-Phosphatase, EC 3.1.3.25
   H2O + 1D-myo-inositol 1-phosphate(2-) => myo-inositol + phosphate  (cytosol)
   Genes: SEKB_RS12110
   Rhea 27673; KEGG R01185; MetaNetX MNXR101570

8. Inositol-1, 4, 5-Trisphosphate 3-Kinase
   ATP + 1D-myo-inositol 1,4,5-trisphosphate(6-) => ADP + H+ + 1D-myo-inositol 1,3,4,5-tetrakisphosphate(8-)  (cytosol)
   Genes: SEKB_RS17550 or WP_000561678.1
   MetaNetX MNXR101564

9. Inositol-3, 4-Bisphosphate 4-Phosphatase, EC 3.1.3.66
   H2O + 1D-myo-Inositol 3,4-bisphosphate => 1D-myo-inositol 3-phosphate(2-) + phosphate  (cytosol)
   Genes: SEKB_RS14880
   MetaNetX MNXR100776

10. Myo-Inositol 3-Phosphatase, EC 3.1.3.25
   H2O + 1D-myo-inositol 3-phosphate(2-) => myo-inositol + phosphate  (cytosol)
   Genes: SEKB_RS12110
   Rhea 30742; KEGG R01187; MetaNetX MNXR101574

11. Myo-Inositol 4-Phosphatase, EC 3.1.3.25
   H2O + 1D-myo-inositol 4-phosphate(2-) => myo-inositol + phosphate  (cytosol)
   Genes: SEKB_RS12110
   Rhea 30738; KEGG R01186; MetaNetX MNXR101579

12. myo-Inositol-hexakisphosphate 6-phosphohydrolase
   H2O + myo-inositol hexakisphosphate(12-) <=> myo-inositol 1,3,4,5,6-pentakisphosphate(10-) + phosphate  (cytosol)
   Genes: WP_001132982.1 or SEKB_RS01080 or SEKB_RS22770 or SEKB_RS03935

Genes: WP_001098914.1, SEKB_RS00115, SEKB_RS14880, WP_000106854.1, SEKB_RS17550, WP_000561678.1, SEKB_RS12110, WP_001132982.1, SEKB_RS01080, SEKB_RS22770, SEKB_RS03935, WP_000948786.1, WP_000818621.1, WP_000983569.1